One subsystem of Path2Models BMID000000140455, a genome-scale metabolic model of Intrasporangium calvum (strain ATCC 23552 / DSM 43043 / JCM 3097 / NBRC 12989 / 7 KIP): 20 reactions and 22 genes.
The model assigns no subsystems; reactions are grouped by the KEGG pathway of their KEGG reaction, so a group may be only a fragment of its pathway. Arrows are two-way because the pipeline did not curate directions.

1. butanoyl-CoA:acetyl-CoA C-butanoyltransferase, EC 2.3.1.155, 2.3.1.16, 2.3.1.9
   CoA + 3-oxohexanoyl-CoA ⇌ acetyl-CoA(4-) + butanoyl-CoA  (intracellular)
   Genes: Intca_0938 or Intca_1413 or Intca_1890 or Intca_2410 or Intca_1913

2. Hexanoyl-CoA:acetyl-CoA C-acyltransferase, EC 2.3.1.155, 2.3.1.16, 2.3.1.9
   CoA + 3-oxooctanoyl-CoA ⇌ acetyl-CoA(4-) + hexanoyl-CoA  (intracellular)
   Genes: Intca_1913

3. Octanoyl-CoA:acetyl-CoA C-acyltransferase, EC 2.3.1.155, 2.3.1.16, 2.3.1.9
   CoA + 3-oxodecanoyl-CoA ⇌ acetyl-CoA(4-) + octanoyl-CoA(4-)  (intracellular)
   Genes: Intca_1913

4. Decanoyl-CoA:acetyl-CoA C-acyltransferase, EC 2.3.1.155, 2.3.1.16, 2.3.1.9
   CoA + 3-oxolauroyl-CoA ⇌ acetyl-CoA(4-) + decanoyl-CoA  (intracellular)
   Genes: Intca_1913

5. Lauroyl-CoA:acetyl-CoA C-acyltransferase, EC 2.3.1.155, 2.3.1.16, 2.3.1.9
   CoA + 3-oxotetradecanoyl-CoA ⇌ acetyl-CoA(4-) + lauroyl-CoA(4-)  (intracellular)
   Genes: Intca_1913

6. myristoyl-CoA:acetylCoA C-myristoyltransferase, EC 2.3.1.155, 2.3.1.16, 2.3.1.9
   CoA + 3-oxopalmitoyl-CoA(4-) ⇌ acetyl-CoA(4-) + myristoyl-CoA(4-)  (intracellular)
   Genes: Intca_1913

7. trans-Tetradec-2-enoyl-CoA reductase, EC 1.3.1.38, 1.3.1.8
   H(+) + NADPH + trans-tetradec-2-enoyl-CoA ⇌ myristoyl-CoA(4-) + NADP(+)  (intracellular)
   Genes: Intca_0258 or Intca_2385 or Intca_3209

8. hexadecanoyl-CoA:NADP+ trans-2-oxidoreductase, EC 1.3.1.38, 1.3.1.8
   H(+) + (E)-hexadec-2-enoyl-CoA + NADPH ⇌ NADP(+) + palmitoyl-CoA  (intracellular)
   Genes: Intca_0258 or Intca_2385 or Intca_3209

9. trans-Dodec-2-enoyl-CoA reductase, EC 1.3.1.38, 1.3.1.8
   H(+) + NADPH + trans-dodec-2-enoyl-CoA(4-) ⇌ lauroyl-CoA(4-) + NADP(+)  (intracellular)
   Genes: Intca_0258 or Intca_2385 or Intca_3209

10. trans-Dec-2-enoyl-CoA reductase, EC 1.3.1.38, 1.3.1.8
   H(+) + trans-dec-2-enoyl-CoA + NADPH ⇌ decanoyl-CoA + NADP(+)  (intracellular)
   Genes: Intca_0258 or Intca_2385 or Intca_3209

11. trans-Oct-2-enoyl-CoA reductase, EC 1.3.1.38, 1.3.1.8
   H(+) + NADPH + trans-oct-2-enoyl-CoA ⇌ octanoyl-CoA(4-) + NADP(+)  (intracellular)
   Genes: Intca_0258 or Intca_2385 or Intca_3209

12. trans-Hex-2-enoyl-CoA reductase, EC 1.3.1.38, 1.3.1.8
   H(+) + NADPH + trans-hex-2-enoyl-CoA ⇌ NADP(+) + hexanoyl-CoA  (intracellular)
   Genes: Intca_0258 or Intca_2385 or Intca_3209

13. acyl-CoA:NADP+ 2-oxidoreductase, EC 1.3.1.37, 1.3.1.38, 1.3.1.8, 1.3.1.93
   H(+) + trans-2,3-didehydroacyl-CoA + NADPH ⇌ acyl-CoA + NADP(+)  (intracellular)
   Genes: MetaCyc_GH9U_2461_MONOMER

14. Palmitoyl-CoA hydrolase, EC 3.1.2.2, 3.1.2.22
   H2O + palmitoyl-CoA ⇌ H(+) + palmitate + CoA  (intracellular)
   Genes: Intca_1352 or Intca_0363 or Intca_1037 or Intca_1975 or Intca_2220 or Intca_3553

15. (S)-Hydroxyhexanoyl-CoA hydro-lyase, EC 4.2.1.-, 4.2.1.17, 4.2.1.74
   H2O + trans-hex-2-enoyl-CoA ⇌ (S)-3-hydroxyhexanoyl-CoA  (intracellular)
   Genes: Intca_0259 or Intca_1618

16. (S)-Hydroxyoctanoyl-CoA hydro-lyase, EC 4.2.1.17, 4.2.1.74
   H2O + trans-oct-2-enoyl-CoA ⇌ (S)-3-hydroxyoctanoyl-CoA  (intracellular)
   Genes: Intca_0259 or Intca_1618

17. (S)-Hydroxydecanoyl-CoA hydro-lyase, EC 4.2.1.17, 4.2.1.74
   H2O + trans-dec-2-enoyl-CoA ⇌ (S)-3-hydroxydecanoyl-CoA  (intracellular)
   Genes: Intca_0259 or Intca_1618 or MetaCyc_GH9U_263_MONOMER or MetaCyc_GH9U_399_MONOMER or MetaCyc_GH9U_1647_MONOMER or MetaCyc_GH9U_3186_MONOMER or MetaCyc_GH9U_3189_MONOMER

18. (S)-3-Hydroxydodecanoyl-CoA hydro-lyase, EC 4.2.1.17, 4.2.1.74
   H2O + trans-dodec-2-enoyl-CoA(4-) ⇌ (S)-3-hydroxylauroyl-CoA  (intracellular)
   Genes: Intca_0259 or Intca_1618

19. (S)-3-Hydroxytetradecanoyl-CoA hydro-lyase, EC 4.2.1.17, 4.2.1.74
   H2O + trans-tetradec-2-enoyl-CoA ⇌ (S)-3-hydroxytetradecanoyl-CoA  (intracellular)
   Genes: Intca_0259 or Intca_1618

20. (S)-3-Hydroxyhexadecanoyl-CoA hydro-lyase, EC 4.2.1.17, 4.2.1.74
   H2O + (E)-hexadec-2-enoyl-CoA ⇌ (S)-3-hydroxypalmitoyl-CoA  (intracellular)
   Genes: Intca_0259 or Intca_1618

Subsystem: Fatty acid elongation